5-hydroxybenzimidazolyl adenosylcobamide biosynthesis from adenosylcobinamide-GDP in an organism or community that the file does not name
Subsystem of CFT073 (PaulineGHG/aucomana), a genome-scale metabolic model of an organism or community that the file does not name. It holds 3 reactions and 5 genes.

1. Nicotinate-nucleotide--dimethylbenzimidazole phosphoribosyltransferase (RXN-19299)
   β-nicotinate D-ribonucleotide + 5-hydroxybenzimidazole => 5-hydroxybenzimidazole ribotide phosphate + nicotinate + H+  (cytosol)
   Genes: (c2477) or (c1396) or (c1395)

2. Cobalamin [5'-phosphate] synthase (RXN-19303)
   5-hydroxybenzimidazole ribotide phosphate + adenosylcobinamide-GDP => Coα-[α-(5-hydroxybenzimidazolyl)]-Coβ-adenosylcobamide 5'-phosphate + GMP + H+  (cytosol)
   Genes: c2478

3. Alpha-ribazole-5'-phosphate phosphatase (RXN-19320)
   Coα-[α-(5-hydroxybenzimidazolyl)]-Coβ-adenosylcobamide 5'-phosphate + H2O => Coα-[α-(5-hydroxybenzimidazolyl)]-Coβ-adenosylcobamide + phosphate  (cytosol)
   Genes: c0729

Genes: c2477, c1396, c1395, c2478, c0729